Cardiolipin Biosynthesis CL(18:0/22:5(4Z,7Z,10Z,13Z,16Z)/20:4(5Z,8Z,11Z,14Z)/18:4(6Z,9Z,12Z,15Z)) (SMP0213428)

Organism: Homo sapiens
Category: Metabolite Pathway / Metabolic

Summary
Cardiolipin (CL) is an important component of the inner mitochondrial membrane where it constitutes about 20% of the total lipid composition. It is essential for the optimal function of numerous enzymes that are involved in mitochondrial energy metabolism (Wikipedia). Cardiolipin biosynthesis occurs mainly in the mitochondria, but there also exists an alternative synthesis route for CDP-diacylglycerol that takes place in the endoplasmic reticulum. This second route may supplement this pathway. All membrane-localized enzymes are coloured dark green in the image. First, dihydroxyacetone phosphate (or glycerone phosphate) from glycolysis is used by the cytosolic enzyme glycerol-3-phosphate dehydrogenase [NAD(+)] to synthesize sn-glycerol 3-phosphate. Second, the mitochondrial outer membrane enzyme glycerol-3-phosphate acyltransferase esterifies an acyl-group to the sn-1 position of sn-glycerol 3-phosphate to form 1-acyl-sn-glycerol 3-phosphate (lysophosphatidic acid or LPA). Third, the enzyme 1-acyl-sn-glycerol-3-phosphate acyltransferase converts LPA into phosphatidic acid (PA or 1,2-diacyl-sn-glycerol 3-phosphate) by esterifying an acyl-group to the sn-2 position of the glycerol backbone. PA is then transferred to the inner mitochondrial membrane to continue cardiolipin synthesis. Fourth, magnesium-dependent phosphatidate cytidylyltransferase catalyzes the conversion of PA into CDP-diacylglycerol. Fifth, CDP-diacylglycerol--glycerol-3-phosphate 3-phosphatidyltransferase synthesizes phosphatidylglycerophosphate (PGP). Sixth, phosphatidylglycerophosphatase and protein-tyrosine phosphatase dephosphorylates PGP to form phosphatidylglycerol (PG). Last, cardiolipin synthase catalyzes the synthesis of cardiolipin by transferring a phosphatidyl group from a second CDP-diacylglycerol to PG. It requires a divalent metal cation cofactor.

Reactions among these elements
1. Dihydroxyacetone phosphate + NADH => Glycerol 3-phosphate + NAD; catalysed by Glycerol-3-phosphate dehydrogenase [NAD(+)], cytoplasmic (GPD1)
2. LysoPA(18:0/0:0) + Osbondoyl-CoA => PA(18:0/22:5(4Z,7Z,10Z,13Z,16Z)) + Coenzyme A; catalysed by 1-Acyl-sn-glycerol-3-phosphate acyltransferase epsilon (AGPAT5)
3. Cytidine triphosphate + PA(18:0/22:5(4Z,7Z,10Z,13Z,16Z)) => Pyrophosphate + CDP-DG(18:0/22:5(4Z,7Z,10Z,13Z,16Z)); catalysed by Phosphatidate cytidylyltransferase 2 (CDS2)
4. CDP-DG(18:0/22:5(4Z,7Z,10Z,13Z,16Z)) + Glycerol 3-phosphate => PGP(18:0/22:5(4Z,7Z,10Z,13Z,16Z)) + Cytidine monophosphate; catalysed by CDP-diacylglycerol--glycerol-3-phosphate 3-phosphatidyltransferase, mitochondrial (PGS1)

Proteins
Glycerol-3-phosphate dehydrogenase [NAD(+)], cytoplasmic (GPD1, P21695); 1-Acyl-sn-glycerol-3-phosphate acyltransferase epsilon (AGPAT5, Q9NUQ2); Phosphatidate cytidylyltransferase 2 (CDS2, O95674); CDP-diacylglycerol--glycerol-3-phosphate 3-phosphatidyltransferase, mitochondrial (PGS1, Q32NB8); Phosphatidylglycerophosphatase and protein-tyrosine phosphatase 1 (PTPMT1, Q8WUK0); Cardiolipin synthase (CRLS1, Q9UJA2); Glycerol-3-phosphate acyltransferase

Genes in the diagram
GPAM

Metabolites
CDP-DG(18:0/22:5(4Z,7Z,10Z,13Z,16Z)); Coenzyme A; Cytidine monophosphate; Cytidine triphosphate; Dihydroxyacetone phosphate; Glycerol 3-phosphate; Heptadecanoyl-CoA; Hydrogen Ion; LysoPA(18:0/0:0); NAD; NADH; Osbondoyl-CoA; PA(18:0/22:5(4Z,7Z,10Z,13Z,16Z)); PG(16:0/16:0); PGP(18:0/22:5(4Z,7Z,10Z,13Z,16Z)); Phosphate; Pyrophosphate; Water

References
PMID 16678169, PMID 21173190, PMID 22409430, PMID 18238778, PMID 24549054, PMID 7772607, PMID 14702039, PMID 17974005